PHAs Metabolism in Kytococcus sedentarius DSM 20547
Subsystem of EMBL GEMs Kytococcus sedentarius DSM 20547, a genome-scale metabolic model of Kytococcus sedentarius DSM 20547. It holds 6 reactions and 1 gene.
The model file names no subsystems; reactions are grouped by the subsystem or pathway that their identifiers have in BiGG, VMH, KEGG or MetaCyc, so a group may be only a fragment of its pathway.

- (R)-3-Hydroxydodecanoyl-[acyl-carrier protein] + CoA ⇌ Acyl carrier protein + (R)-3-Hydroxydodecanoyl-CoA in the cytosol. 3 Hydroxyacyl ACPCoA Transacylase, no gene assigned.
- (R)-3-Hydroxytetradecanoyl-[acyl-carrier protein] + CoA ⇌ Acyl carrier protein + (R)-3-hydroxytetradecanoyl-coa in the cytosol. 3 Hydroxyacyl ACPCoA Transacylase, no gene assigned.
- (R)-3-Hydroxyoctanoyl-[acyl-carrier protein] + CoA ⇌ Acyl carrier protein + (R)-Hydroxyoctanoyl-CoA in the cytosol. 3 Hydroxyacyl ACPCoA Transacylase, no gene assigned.
- 3-Oxooctanoyl-CoA + H+ + NADPH ⇌ NADP+ + (R)-Hydroxyoctanoyl-CoA in the cytosol. 3R  3 Hydroxyacyl CoANADP oxidoreductase (EC 1.1.1.36), encoded by WP_081439921.1.
- 3-Oxotetradecanoyl-CoA + H+ + NADPH ⇌ NADP+ + (R)-3-hydroxytetradecanoyl-coa in the cytosol. 3R  3 Hydroxyacyl CoANADP oxidoreductase (EC 1.1.1.36), encoded by WP_081439921.1.
- 3-Oxododecanoyl-CoA + H+ + NADPH ⇌ NADP+ + (R)-3-Hydroxydodecanoyl-CoA in the cytosol. R  Hydroxyacyl CoANADP oxidoreductase, encoded by WP_081439921.1.